Pathway: Microbial metabolism in diverse environments - Streptomyces sp. ICC4 (part 1 of 2)
KEGG pathway stic01120
Organism: Streptomyces sp. ICC4 (Prokaryotes > Bacteria > Actinomycetota > Streptomyces)
The steps and any description are KEGG's general ones. This genome's genes are matched to them by orthology.
Only part of this genome's gene assignments is listed here.
Class: Pathway map

Pentose phosphate pathway (Pentose phosphate cycle) (module M00004, complete in this genome):
Step 1: beta-D-Glucose 6-phosphate <=> D-Glucono-1,5-lactone 6-phosphate. beta-D-Glucose 6-phosphate + NADP+ <=> D-Glucono-1,5-lactone 6-phosphate + NADPH + H+ (R02736, EC 1.1.1.363, 1.1.1.49). Catalysed by glucose-6-phosphate 1-dehydrogenase: DRB89_20430. Alternatively: beta-D-Glucose 6-phosphate + NAD+ <=> D-Glucono-1,5-lactone 6-phosphate + NADH + H+ (R10907, EC 1.1.1.363). Catalysed by glucose-6-phosphate 1-dehydrogenase: DRB89_20430.
Step 2: D-Glucono-1,5-lactone 6-phosphate <=> 6-Phospho-D-gluconate. D-Glucono-1,5-lactone 6-phosphate + H2O <=> 6-Phospho-D-gluconate (R02035, EC 3.1.1.31). Catalysed by 6-phosphogluconolactonase: pgl (DRB89_20440).
Step 3: 6-Phospho-D-gluconate <=> D-Ribulose 5-phosphate. 6-Phospho-D-gluconate + NADP+ <=> D-Ribulose 5-phosphate + CO2 + NADPH + H+ (R01528, EC 1.1.1.44). Catalysed by 6-phosphogluconate dehydrogenase: DRB89_05945, gnd (DRB89_19295). Alternatively: 6-Phospho-D-gluconate + NAD+ <=> D-Ribulose 5-phosphate + CO2 + NADH + H+ (R10221, EC 1.1.1.343). Catalysed by 6-phosphogluconate dehydrogenase: DRB89_05945, gnd.
Step 4: D-Ribulose 5-phosphate <=> D-Xylulose 5-phosphate (R01529, EC 5.1.3.1). Catalysed by ribulose-phosphate 3-epimerase: rpe (DRB89_37110).
Step 5: From the product of step 3: D-Ribulose 5-phosphate <=> D-Ribose 5-phosphate. D-Ribose 5-phosphate <=> D-Ribulose 5-phosphate (R01056, EC 5.3.1.6). Catalysed by ribose 5-phosphate isomerase B: DRB89_13050.
Step 6: D-Ribose 5-phosphate + D-Xylulose 5-phosphate <=> Sedoheptulose 7-phosphate + D-Glyceraldehyde 3-phosphate. Sedoheptulose 7-phosphate + D-Glyceraldehyde 3-phosphate <=> D-Ribose 5-phosphate + D-Xylulose 5-phosphate (R01641, EC 2.2.1.1). Catalysed by transketolase: DRB89_13200, DRB89_19485, DRB89_20420, DRB89_22050.
Step 7: Sedoheptulose 7-phosphate + D-Glyceraldehyde 3-phosphate <=> D-Erythrose 4-phosphate + D-Fructose 6-phosphate (R08575, EC 2.2.1.2). Catalysed by transaldolase: tal (DRB89_20425), tal (DRB89_22850).
Step 8: D-Erythrose 4-phosphate + D-Xylulose 5-phosphate <=> D-Fructose 6-phosphate + D-Glyceraldehyde 3-phosphate. D-Fructose 6-phosphate + D-Glyceraldehyde 3-phosphate <=> D-Erythrose 4-phosphate + D-Xylulose 5-phosphate (R01067, EC 2.2.1.1). Catalysed by transketolase: DRB89_13200, DRB89_19485, DRB89_20420, DRB89_22050.
Step 9: D-Fructose 6-phosphate <=> alpha-D-Glucose 6-phosphate. alpha-D-Glucose 6-phosphate <=> D-Fructose 6-phosphate (R13199, EC 5.3.1.9). Catalysed by glucose-6-phosphate isomerase: DRB89_20445.
Step 10: alpha-D-Glucose 6-phosphate <=> beta-D-Glucose 6-phosphate (R02739, EC 5.3.1.9). Catalysed by glucose-6-phosphate isomerase: DRB89_20445.

Assimilatory sulfate reduction, sulfate => H2S (module M00176, complete in this genome):
Step 1: Sulfate <=> Adenylyl sulfate. ATP + Sulfate <=> Diphosphate + Adenylyl sulfate (R00529, EC 2.7.7.4). Catalysed by sulfate adenylyltransferase subunit 1: DRB89_07690; sulfate adenylyltransferase subunit 2: DRB89_07685.
Step 2: Adenylyl sulfate <=> 3'-Phosphoadenylyl sulfate. ATP + Adenylyl sulfate <=> ADP + 3'-Phosphoadenylyl sulfate (R00509, EC 2.7.1.25). Catalysed by adenylylsulfate kinase: cysC (DRB89_07680).
Step 3: 3'-Phosphoadenylyl sulfate <=> Sulfite. Thioredoxin + 3'-Phosphoadenylyl sulfate <=> Thioredoxin disulfide + Sulfite + Adenosine 3',5'-bisphosphate (R02021, EC 1.8.4.8). Catalysed by phosphoadenosine phosphosulfate reductase: DRB89_07675.
Step 4: Sulfite <=> Hydrogen sulfide. Hydrogen sulfide + 6 Oxidized ferredoxin + 3 H2O <=> Sulfite + 6 Reduced ferredoxin + 6 H+ (R00859, EC 1.8.7.1). Catalysed by sulfite reductase (ferredoxin): DRB89_07665.

Dissimilatory nitrate reduction, nitrate => ammonia (module M00530, complete in this genome):
Step 1: Nitrate <=> Nitrite. Nitrite + Acceptor + H2O <=> Nitrate + Reduced acceptor (R00798, EC 1.7.99.-). Catalysed by nitrate reductase / nitrite oxidoreductase, alpha subunit: DRB89_14965; nitrate reductase / nitrite oxidoreductase, beta subunit: narH (DRB89_14970); nitrate reductase gamma subunit: narI (DRB89_14980). Alternatively: Nitrate + Hydroquinone <=> Nitrite + Quinone + H2O (R09497, EC 1.7.5.1). Catalysed by nitrate reductase / nitrite oxidoreductase, alpha subunit: DRB89_14965; nitrate reductase / nitrite oxidoreductase, beta subunit: narH; nitrate reductase gamma subunit: narI.
Step 2: Nitrite <=> Ammonia. Ammonia + 3 NAD+ + 2 H2O <=> Nitrite + 3 NADH + 3 H+ (R00787, EC 1.7.1.15). Catalysed by nitrite reductase (NADH) large subunit: DRB89_00045, DRB89_12940; nitrite reductase (NADH) small subunit: nirD (DRB89_00040).

CAM (Crassulacean acid metabolism), dark (module M00168, complete in this genome):
Step 1: Phosphoenolpyruvate + CO2 <=> Oxaloacetate. Orthophosphate + Oxaloacetate <=> H2O + Phosphoenolpyruvate + CO2 (R00345, EC 4.1.1.31). Catalysed by phosphoenolpyruvate carboxylase: DRB89_33740.
Step 2: Oxaloacetate <=> (S)-Malate. (S)-Malate + NAD+ <=> Oxaloacetate + NADH + H+ (R00342, EC 1.1.1.37). Catalysed by malate dehydrogenase: DRB89_09420.

Reductive citrate cycle (Arnon-Buchanan cycle) (module M00173, partly present):
Step 1: Acetyl-CoA <=> Pyruvate. 2 Reduced ferredoxin + Acetyl-CoA + CO2 + 2 H+ <=> 2 Oxidized ferredoxin + Pyruvate + CoA (R01196, EC 1.2.7.11). Catalysed by 2-oxoglutarate/2-oxoacid ferredoxin oxidoreductase subunit alpha: DRB89_26095; 2-oxoglutarate/2-oxoacid ferredoxin oxidoreductase subunit beta: DRB89_26100.
Step 2: Pyruvate <=> Phosphoenolpyruvate. ATP + Pyruvate + Orthophosphate <=> AMP + Phosphoenolpyruvate + Diphosphate (R00206, EC 2.7.9.1). Catalysed by pyruvate, orthophosphate dikinase: DRB89_00015, DRB89_01140.
Step 3: Phosphoenolpyruvate <=> Oxaloacetate. Reaction R00345 (DRB89_33740), as in step 1 of module M00168.
Step 4: Oxaloacetate <=> (S)-Malate. Reaction R00342 (DRB89_09420), as in step 2 of module M00168.
Step 5: (S)-Malate <=> Fumarate. (S)-Malate <=> Fumarate + H2O (R01082, EC 4.2.1.2). Catalysed by fumarate hydratase, class I: DRB89_16630; fumarate hydratase, class II: aspA (DRB89_17090).
Step 6: Fumarate <=> Succinate. Quinone + Succinate <=> Hydroquinone + Fumarate (R02164, EC 1.3.5.1). Catalysed by succinate dehydrogenase flavoprotein subunit: DRB89_18540, DRB89_26980, DRB89_28080; succinate dehydrogenase iron-sulfur subunit: DRB89_18535, DRB89_26985, DRB89_28085.
Step 7: Succinate <=> Succinyl-CoA. ATP + Succinate + CoA <=> ADP + Orthophosphate + Succinyl-CoA (R00405, EC 6.2.1.5). Catalysed by succinyl-CoA synthetase alpha subunit: DRB89_09370; succinyl-CoA synthetase beta subunit: DRB89_09365.
Step 8: Succinyl-CoA <=> 2-Oxoglutarate. 2 Reduced ferredoxin + Succinyl-CoA + CO2 + 2 H+ <=> 2 Oxidized ferredoxin + 2-Oxoglutarate + CoA (R01197, EC 1.2.7.11, 1.2.7.3). Catalysed by 2-oxoglutarate/2-oxoacid ferredoxin oxidoreductase subunit alpha: DRB89_26095; 2-oxoglutarate/2-oxoacid ferredoxin oxidoreductase subunit beta: DRB89_26100.
Step 9: 2-Oxoglutarate <=> Isocitrate. Isocitrate + NADP+ <=> 2-Oxoglutarate + CO2 + NADPH + H+ (R00267, EC 1.1.1.42). Catalysed by isocitrate dehydrogenase: DRB89_37315.
Step 10: Isocitrate <=> cis-Aconitate. Isocitrate <=> cis-Aconitate + H2O (R01900, EC 4.2.1.3). Catalysed by aconitate hydratase A / 2-methylisocitrate dehydratase: acnA (DRB89_03625).
Step 11: cis-Aconitate <=> Citrate. Citrate <=> cis-Aconitate + H2O (R01325, EC 4.2.1.3). Catalysed by aconitate hydratase A / 2-methylisocitrate dehydratase: acnA.
Step 12: Citrate <=> (3S)-Citryl-CoA. Reaction R01322.
Step 13: (3S)-Citryl-CoA <=> Oxaloacetate + Acetyl-CoA. Reaction R00354.

Reductive pentose phosphate cycle (Calvin cycle) (module M00165, partly present):
Step 1: CO2 + D-Ribulose 1,5-bisphosphate <=> 3-Phospho-D-glycerate. Reaction R00024.
Step 2: 3-Phospho-D-glycerate <=> 3-Phospho-D-glyceroyl phosphate. ATP + 3-Phospho-D-glycerate <=> ADP + 3-Phospho-D-glyceroyl phosphate (R01512, EC 2.7.2.3). Catalysed by phosphoglycerate kinase: pgk (DRB89_20465).
Step 3: 3-Phospho-D-glyceroyl phosphate <=> D-Glyceraldehyde 3-phosphate. D-Glyceraldehyde 3-phosphate + Orthophosphate + NAD+ <=> 3-Phospho-D-glyceroyl phosphate + NADH + H+ (R01061, EC 1.2.1.12). Catalysed by glyceraldehyde 3-phosphate dehydrogenase (phosphorylating): gap (DRB89_04790), gap (DRB89_20470), DRB89_31055, gap (DRB89_36885).
Step 4: D-Glyceraldehyde 3-phosphate <=> Glycerone phosphate (R01015, EC 5.3.1.1). Catalysed by triosephosphate isomerase (TIM): DRB89_20460.
Step 5: D-Glyceraldehyde 3-phosphate + Glycerone phosphate <=> D-Fructose 1,6-bisphosphate. D-Fructose 1,6-bisphosphate <=> Glycerone phosphate + D-Glyceraldehyde 3-phosphate (R01068, EC 4.1.2.13). Catalysed by fructose-bisphosphate aldolase, class II: DRB89_03715, DRB89_10180.
Step 6: D-Fructose 1,6-bisphosphate <=> D-Fructose 6-phosphate. D-Fructose 1,6-bisphosphate + H2O <=> D-Fructose 6-phosphate + Orthophosphate (R00762, EC 3.1.3.11). Catalysed by fructose-1,6-bisphosphatase II: glpX (DRB89_16610).
Step 7: D-Fructose 6-phosphate + D-Glyceraldehyde 3-phosphate <=> D-Erythrose 4-phosphate + D-Xylulose 5-phosphate. Reaction R01067 (DRB89_13200, DRB89_19485, DRB89_20420, DRB89_22050), as in step 8 of module M00004.
Step 8: D-Erythrose 4-phosphate + Glycerone phosphate <=> Sedoheptulose 1,7-bisphosphate. Sedoheptulose 1,7-bisphosphate <=> Glycerone phosphate + D-Erythrose 4-phosphate (R01829, EC 4.1.2.13). Catalysed by fructose-bisphosphate aldolase, class II: DRB89_03715, DRB89_10180.
Step 9: From the product of step 7: D-Erythrose 4-phosphate + D-Fructose 6-phosphate <=> Sedoheptulose 7-phosphate + D-Glyceraldehyde 3-phosphate. Reaction R08575 (tal), as in step 7 of module M00004.
Step 10: From the product of step 8: Sedoheptulose 1,7-bisphosphate <=> Sedoheptulose 7-phosphate. Reaction R01845.
Step 11: Sedoheptulose 7-phosphate + D-Glyceraldehyde 3-phosphate <=> D-Ribose 5-phosphate + D-Xylulose 5-phosphate. Reaction R01641 (DRB89_13200, DRB89_19485, DRB89_20420, DRB89_22050), as in step 6 of module M00004.
Step 12: D-Ribose 5-phosphate <=> D-Ribulose 5-phosphate. Reaction R01056 (DRB89_13050), as in step 5 of module M00004.
Step 13: From the product of step 11: D-Xylulose 5-phosphate <=> D-Ribulose 5-phosphate. Reaction R01529 (rpe), as in step 4 of module M00004.
Step 14: D-Ribulose 5-phosphate <=> D-Ribulose 1,5-bisphosphate. Reaction R01523.

Lysine degradation, bacteria, L-lysine => glutarate => succinate/acetyl-CoA (module M00957, partly present):
Step 1: L-Lysine <=> 5-Aminopentanamide. L-Lysine + Oxygen <=> 5-Aminopentanamide + CO2 + H2O (R00449, EC 1.13.12.2). Catalysed by lysine 2-monooxygenase: DRB89_14875.
Step 2: 5-Aminopentanamide <=> 5-Aminopentanoate. 5-Aminopentanamide + H2O <=> 5-Aminopentanoate + Ammonia (R02273, EC 3.5.1.30). Catalysed by 5-aminopentanamidase: DRB89_26665.
Step 3: 5-Aminopentanoate <=> 5-Oxopentanoate. 5-Aminopentanoate + 2-Oxoglutarate <=> 5-Oxopentanoate + L-Glutamate (R02274, EC 2.6.1.48). Catalysed by 4-aminobutyrate aminotransferase / (S)-3-amino-2-methylpropionate transaminase / 5-aminovalerate transaminase: gabT (DRB89_06770).
Step 4: 5-Oxopentanoate <=> Glutarate. 5-Oxopentanoate + NAD+ + H2O <=> Glutarate + NADH + H+ (R02401, EC 1.2.1.20). Catalysed by succinate-semialdehyde dehydrogenase / glutarate-semialdehyde dehydrogenase: gabD2 (DRB89_25510).
Step 5: Glutarate + 2-Oxoglutarate <=> (S)-2-Hydroxyglutarate + Succinate. Reaction R12216.
Step 6: (S)-2-Hydroxyglutarate <=> 2-Oxoglutarate. (S)-2-Hydroxyglutarate + Quinone <=> 2-Oxoglutarate + Hydroquinone (R12217, EC 1.1.5.13). Catalysed by (S)-2-hydroxyglutarate dehydrogenase: DRB89_16155.
Step 7: From the product of step 4: Glutarate <=> Glutaryl-CoA. Reaction R13035.
Step 8: Glutaryl-CoA <=> Crotonoyl-CoA. Glutaryl-CoA + Electron-transferring flavoprotein <=> Crotonoyl-CoA + Reduced electron-transferring flavoprotein + CO2 (R02488, EC 1.3.8.6). Catalysed by glutaryl-CoA dehydrogenase: DRB89_17505.
Step 9: Crotonoyl-CoA <=> (S)-3-Hydroxybutanoyl-CoA. (S)-3-Hydroxybutanoyl-CoA <=> Crotonoyl-CoA + H2O (R03026, EC 4.2.1.17). Catalysed by enoyl-CoA hydratase: DRB89_23795; 3-hydroxyacyl-CoA dehydrogenase / enoyl-CoA hydratase / 3-hydroxybutyryl-CoA epimerase: DRB89_25075.
Step 10: (S)-3-Hydroxybutanoyl-CoA <=> Acetoacetyl-CoA. (S)-3-Hydroxybutanoyl-CoA + NAD+ <=> Acetoacetyl-CoA + NADH + H+ (R01975, EC 1.1.1.35). Catalysed by 3-hydroxyacyl-CoA dehydrogenase / enoyl-CoA hydratase / 3-hydroxybutyryl-CoA epimerase: DRB89_25075.
Step 11: Acetoacetyl-CoA <=> Acetyl-CoA. 2 Acetyl-CoA <=> CoA + Acetoacetyl-CoA (R00238, EC 2.3.1.16, 2.3.1.9). Catalysed by acetyl-CoA C-acetyltransferase: DRB89_01365, DRB89_07530, DRB89_10305, DRB89_25070; acetyl-CoA acyltransferase: DRB89_03515, DRB89_06290, DRB89_30070, DRB89_40345.

Phenylacetate degradation, phenylaxetate => acetyl-CoA/succinyl-CoA (module M00878, partly present):
Step 1: Phenylacetic acid <=> Phenylacetyl-CoA. ATP + Phenylacetic acid + CoA <=> AMP + Diphosphate + Phenylacetyl-CoA (R02539, EC 6.2.1.30). Catalysed by phenylacetate-CoA ligase: paaF (DRB89_10265).
Step 2: Phenylacetyl-CoA <=> 2-(1,2-Epoxy-1,2-dihydrophenyl)acetyl-CoA. Phenylacetyl-CoA + Oxygen + NADPH + H+ <=> 2-(1,2-Epoxy-1,2-dihydrophenyl)acetyl-CoA + H2O + NADP+ (R09838, EC 1.14.13.149). Catalysed by ring-1,2-phenylacetyl-CoA epoxidase subunit PaaA: DRB89_15920; ring-1,2-phenylacetyl-CoA epoxidase subunit PaaC: paaI (DRB89_15910); ring-1,2-phenylacetyl-CoA epoxidase subunit PaaD: paaJ (DRB89_15905).
Step 3: 2-(1,2-Epoxy-1,2-dihydrophenyl)acetyl-CoA <=> 2-Oxepin-2(3H)-ylideneacetyl-CoA (R09837, EC 5.3.3.18). Catalysed by 2-(1,2-epoxy-1,2-dihydrophenyl)acetyl-CoA isomerase: DRB89_07790, DRB89_10005.
Step 4: 2-Oxepin-2(3H)-ylideneacetyl-CoA <=> 3-Oxo-5,6-dehydrosuberyl-CoA semialdehyde. Reaction R09836.
Step 5: 3-Oxo-5,6-dehydrosuberyl-CoA semialdehyde <=> 3-Oxo-5,6-dehydrosuberyl-CoA. Reaction R09820.
Step 6: 3-Oxo-5,6-dehydrosuberyl-CoA <=> 5-Carboxy-2-pentenoyl-CoA. 3-Oxo-5,6-dehydrosuberyl-CoA + CoA <=> 5-Carboxy-2-pentenoyl-CoA + Acetyl-CoA (R09839, EC 2.3.1.223). Catalysed by 2-(1,2-epoxy-1,2-dihydrophenyl)acetyl-CoA isomerase: DRB89_07790, DRB89_10005.
Step 7: 5-Carboxy-2-pentenoyl-CoA <=> (3S)-3-Hydroxyadipyl-CoA. 5-Carboxy-2-pentenoyl-CoA + H2O <=> (3S)-3-Hydroxyadipyl-CoA (R06942, EC 4.2.1.17). Catalysed by enoyl-CoA hydratase: DRB89_23795; 3-hydroxyacyl-CoA dehydrogenase / enoyl-CoA hydratase / 3-hydroxybutyryl-CoA epimerase: DRB89_25075.
Step 8: (3S)-3-Hydroxyadipyl-CoA <=> 3-Oxoadipyl-CoA. (3S)-3-Hydroxyadipyl-CoA + NAD+ <=> 3-Oxoadipyl-CoA + NADH + H+ (R06941, EC 1.1.1.157, 1.1.1.35). Catalysed by 3-hydroxybutyryl-CoA dehydrogenase: DRB89_01435, DRB89_05295, DRB89_15945, DRB89_24840, DRB89_34640; 3-hydroxyacyl-CoA dehydrogenase / enoyl-CoA hydratase / 3-hydroxybutyryl-CoA epimerase: DRB89_25075.
Step 9: 3-Oxoadipyl-CoA <=> Succinyl-CoA. Succinyl-CoA + Acetyl-CoA <=> CoA + 3-Oxoadipyl-CoA (R00829, EC 2.3.1.16). Catalysed by acetyl-CoA acyltransferase: DRB89_03515, DRB89_06290, DRB89_30070, DRB89_40345.

F420 biosynthesis, archaea (module M00378, partly present):
Step 1: 5-Amino-6-(1-D-ribitylamino)uracil <=> 5-Amino-5-(4-hydroxybenzyl)-6-(D-ribitylimino)-5,6-dihydrouracil. 5-Amino-6-(1-D-ribitylamino)uracil + L-Tyrosine + S-Adenosyl-L-methionine <=> 5-Amino-5-(4-hydroxybenzyl)-6-(D-ribitylimino)-5,6-dihydrouracil + Iminoglycine + L-Methionine + 5'-Deoxyadenosine (R12161, EC 2.5.1.147). Catalysed by FO synthase: fbiC (DRB89_39090).
Step 2: 5-Amino-5-(4-hydroxybenzyl)-6-(D-ribitylimino)-5,6-dihydrouracil <=> 7,8-Didemethyl-8-hydroxy-5-deazariboflavin. 5-Amino-5-(4-hydroxybenzyl)-6-(D-ribitylimino)-5,6-dihydrouracil + S-Adenosyl-L-methionine <=> 7,8-Didemethyl-8-hydroxy-5-deazariboflavin + Ammonia + L-Methionine + 5'-Deoxyadenosine (R12162, EC 4.3.1.32). Catalysed by FO synthase: fbiC.
Step 3: New starting compound: (2S)-2-Phospholactate <=> (2S)-Lactyl-2-diphospho-5'-guanosine. (2S)-2-Phospholactate + GTP <=> (2S)-Lactyl-2-diphospho-5'-guanosine + Diphosphate (R09397, EC 2.7.7.68). Catalysed by 2-phospho-L-lactate/phosphoenolpyruvate guanylyltransferase: cofC (DRB89_23265).
Step 4: (2S)-Lactyl-2-diphospho-5'-guanosine + 7,8-Didemethyl-8-hydroxy-5-deazariboflavin <=> Coenzyme F420-0. 7,8-Didemethyl-8-hydroxy-5-deazariboflavin + (2S)-Lactyl-2-diphospho-5'-guanosine <=> Coenzyme F420-0 + GMP (R09398, EC 2.7.8.28). Catalysed by LPPG:FO 2-phospho-L-lactate transferase: DRB89_40150.
Step 5: Coenzyme F420-0 <=> Coenzyme F420-1. Coenzyme F420-0 + GTP + L-Glutamate <=> Coenzyme F420-1 + GDP + Orthophosphate (R09399, EC 6.3.2.31). Catalysed by dehydro coenzyme F420 reductase / coenzyme F420-0:L-glutamate ligase / coenzyme F420-1:gamma-L-glutamate ligase: DRB89_40145.
Step 6: Coenzyme F420-1 <=> Coenzyme F420. Coenzyme F420-1 + GTP + L-Glutamate <=> Coenzyme F420 + GDP + Orthophosphate (R09400, EC 6.3.2.34). Catalysed by dehydro coenzyme F420 reductase / coenzyme F420-0:L-glutamate ligase / coenzyme F420-1:gamma-L-glutamate ligase: DRB89_40145.

Trans-cinnamate degradation, trans-cinnamate => acetyl-CoA (module M00545, partly present):
Step 1: trans-Cinnamate <=> cis-3-(3-Carboxyethenyl)-3,5-cyclohexadiene-1,2-diol. trans-Cinnamate + Oxygen + NADH + H+ <=> cis-3-(3-Carboxyethenyl)-3,5-cyclohexadiene-1,2-diol + NAD+ (R06783, EC 1.14.12.19). Catalysed by 3-phenylpropionate/trans-cinnamate dioxygenase ferredoxin reductase component: DRB89_00130, DRB89_02565.
Step 2: cis-3-(3-Carboxyethenyl)-3,5-cyclohexadiene-1,2-diol <=> trans-2,3-Dihydroxycinnamate. Reaction R06785.
Step 3: From the substrate of step 1: trans-Cinnamate => trans-3-Hydroxycinnamate. Reaction R06781.
Step 4: trans-3-Hydroxycinnamate <=> trans-2,3-Dihydroxycinnamate. trans-3-Hydroxycinnamate + Oxygen + NADH + H+ <=> trans-2,3-Dihydroxycinnamate + H2O + NAD+ (R06787, EC 1.14.13.127). Catalysed by 3-(3-hydroxy-phenyl)propionate hydroxylase: DRB89_27770.
Step 5: trans-2,3-Dihydroxycinnamate <=> 2-Hydroxy-6-ketononatrienedioate. Reaction R06788.
Step 6: 2-Hydroxy-6-ketononatrienedioate <=> 2-Hydroxy-2,4-pentadienoate. Reaction R06789.
Step 7: 2-Hydroxy-2,4-pentadienoate <=> 4-Hydroxy-2-oxopentanoate. 2-Hydroxy-2,4-pentadienoate + H2O <=> 4-Hydroxy-2-oxopentanoate (R02601, EC 4.2.1.80). Catalysed by 2-keto-4-pentenoate hydratase: DRB89_06190.
Step 8: 4-Hydroxy-2-oxopentanoate <=> Acetaldehyde. Acetaldehyde + Pyruvate <=> 4-Hydroxy-2-oxopentanoate (R00750, EC 4.1.3.39). Catalysed by 4-hydroxy 2-oxovalerate aldolase: dmpG (DRB89_06180), DRB89_17425.
Step 9: Acetaldehyde <=> Acetyl-CoA. Acetaldehyde + CoA + NAD+ <=> Acetyl-CoA + NADH + H+ (R00228, EC 1.2.1.10). Catalysed by acetaldehyde dehydrogenase / alcohol dehydrogenase: DRB89_17570; acetaldehyde dehydrogenase: DRB89_06185.

Semi-phosphorylative Entner-Doudoroff pathway, gluconate => glycerate-3P (module M00308, partly present):
Step 1: D-Gluconic acid <=> 2-Dehydro-3-deoxy-D-gluconate. Reaction R01538.
Step 2: 2-Dehydro-3-deoxy-D-gluconate <=> 2-Dehydro-3-deoxy-6-phospho-D-gluconate. ATP + 2-Dehydro-3-deoxy-D-gluconate <=> ADP + 2-Dehydro-3-deoxy-6-phospho-D-gluconate (R01541, EC 2.7.1.45). Catalysed by 2-dehydro-3-deoxygluconokinase: DRB89_37405.
Step 3: 2-Dehydro-3-deoxy-6-phospho-D-gluconate <=> D-Glyceraldehyde 3-phosphate + Pyruvate (R05605, EC 4.1.2.14). Catalysed by 2-dehydro-3-deoxyphosphogluconate aldolase / (4S)-4-hydroxy-2-oxoglutarate aldolase: DRB89_00625, DRB89_36330.
Step 4: D-Glyceraldehyde 3-phosphate <=> 3-Phospho-D-glyceroyl phosphate. Reaction R01061 (gap, DRB89_31055), as in step 3 of module M00165.
Step 5: 3-Phospho-D-glyceroyl phosphate <=> 3-Phospho-D-glycerate. Reaction R01512 (pgk), as in step 2 of module M00165.

Ectoine biosynthesis, aspartate => ectoine (module M00033, partly present):
Step 1: L-Aspartate <=> 4-Phospho-L-aspartate. ATP + L-Aspartate <=> ADP + 4-Phospho-L-aspartate (R00480, EC 2.7.2.4). Catalysed by aspartate kinase: DRB89_29730.
Step 2: 4-Phospho-L-aspartate <=> L-Aspartate 4-semialdehyde. L-Aspartate 4-semialdehyde + Orthophosphate + NADP+ <=> 4-Phospho-L-aspartate + NADPH + H+ (R02291, EC 1.2.1.11). Catalysed by aspartate-semialdehyde dehydrogenase: DRB89_13130, DRB89_29725.
Step 3: L-Aspartate 4-semialdehyde <=> L-2,4-Diaminobutanoate. L-Glutamate + L-Aspartate 4-semialdehyde <=> 2-Oxoglutarate + L-2,4-Diaminobutanoate (R06977, EC 2.6.1.76). Catalysed by diaminobutyrate-2-oxoglutarate transaminase: DRB89_02765, DRB89_42235.
Step 4: L-2,4-Diaminobutanoate <=> N(gamma)-Acetyldiaminobutyrate. Reaction R06978.
Step 5: N(gamma)-Acetyldiaminobutyrate <=> Ectoine. Reaction R06979.

Further reactions:
- Acetyl-CoA <=> Malonyl-CoA. ATP + Acetyl-CoA + HCO3- <=> ADP + Orthophosphate + Malonyl-CoA (R00742, EC 6.4.1.2). Catalysed by acetyl-CoA/propionyl-CoA/long-chain acyl-CoA carboxylase, biotin carboxylase, biotin carboxyl carrier protein: DRB89_12765.
- 3-Hydroxypropionyl-CoA <=> Propenoyl-CoA. 3-Hydroxypropionyl-CoA <=> Propenoyl-CoA + H2O (R03045, EC 4.2.1.17). Catalysed by enoyl-CoA hydratase: DRB89_23795; 3-hydroxyacyl-CoA dehydrogenase / enoyl-CoA hydratase / 3-hydroxybutyryl-CoA epimerase: DRB89_25075.
- Propanoyl-CoA <=> (S)-Methylmalonyl-CoA. ATP + Propanoyl-CoA + HCO3- <=> ADP + Orthophosphate + (S)-Methylmalonyl-CoA (R01859, EC 6.4.1.3). Catalysed by acetyl-CoA/propionyl-CoA/long-chain acyl-CoA carboxylase, biotin carboxylase, biotin carboxyl carrier protein: DRB89_12765; propionyl-CoA/long-chain acyl-CoA carboxylase carboxyl transferase subunit: DRB89_12785; acyl-CoA carboxylase epsilon subunit: DRB89_12780.
- (S)-Methylmalonyl-CoA <=> (R)-Methylmalonyl-CoA. (R)-Methylmalonyl-CoA <=> (S)-Methylmalonyl-CoA (R02765, EC 5.1.99.1). Catalysed by methylmalonyl-CoA/ethylmalonyl-CoA epimerase: mce (DRB89_01370).
- (R)-Methylmalonyl-CoA <=> Succinyl-CoA (R00833, EC 5.4.99.2). Catalysed by methylmalonyl-CoA mutase: DRB89_05580, DRB89_05585; methylmalonyl-CoA mutase, N-terminal domain: DRB89_26945.
- 2-Hydroxymuconate <=> gamma-Oxalocrotonate (R03966, EC 5.3.2.6). Catalysed by 4-oxalocrotonate tautomerase: DRB89_12735, DRB89_16110.
- 2-Hydroxy-5-methyl-cis,cis-muconate <=> 2-Oxo-5-methyl-cis-muconate (R05389, EC 5.3.2.6). Catalysed by 4-oxalocrotonate tautomerase: DRB89_12735, DRB89_16110.
- (2S)-Ethylmalonyl-CoA <=> (2R)-Ethylmalonyl-CoA (R09979, EC 5.1.99.1). Catalysed by methylmalonyl-CoA/ethylmalonyl-CoA epimerase: mce.
- (2R)-Ethylmalonyl-CoA <=> (2S)-Methylsuccinyl-CoA (R09292, EC 5.4.99.63). Catalysed by ethylmalonyl-CoA mutase: DRB89_24680.
- Oxaloacetate + Acetyl-CoA <=> Citrate. Citrate + CoA <=> Acetyl-CoA + H2O + Oxaloacetate (R00351, EC 2.3.3.1). Catalysed by citrate synthase: DRB89_02710, DRB89_16030, DRB89_16035, DRB89_25055.
- Isocitrate <=> Oxalosuccinate. Isocitrate + NADP+ <=> Oxalosuccinate + NADPH + H+ (R01899, EC 1.1.1.42). Catalysed by isocitrate dehydrogenase: DRB89_37315.
- Oxalosuccinate <=> 2-Oxoglutarate. Oxalosuccinate <=> 2-Oxoglutarate + CO2 (R00268, EC 1.1.1.42). Catalysed by isocitrate dehydrogenase: DRB89_37315.
- 2-Oxoglutarate <=> L-Glutamate. L-Glutamate + NADP+ + H2O <=> 2-Oxoglutarate + Ammonia + NADPH + H+ (R00248, EC 1.4.1.13, 1.4.1.4). Catalysed by glutamate dehydrogenase (NADP+): DRB89_41300; glutamate synthase (NADPH) large chain: DRB89_06405; glutamate synthase (NADPH) small chain: gltD (DRB89_06400).
- L-Lysine <=> D-Lysine (R00460, EC 5.1.1.10). Catalysed by amino-acid racemase: DRB89_04765.
- Glycine <=> L-Serine. 5,10-Methylenetetrahydrofolate + Glycine + H2O <=> Tetrahydrofolate + L-Serine (R00945, EC 2.1.2.1). Catalysed by glycine hydroxymethyltransferase: DRB89_01520, DRB89_09195, glyA (DRB89_09475).
- D-Glycerate <=> 2-Phospho-D-glycerate. D-Glycerate + ATP <=> 2-Phospho-D-glycerate + ADP (R08572, EC 2.7.1.165). Catalysed by glycerate 2-kinase: DRB89_24615.
- 2-Phospho-D-glycerate <=> Phosphoenolpyruvate. 2-Phospho-D-glycerate <=> Phosphoenolpyruvate + H2O (R00658, EC 4.2.1.11). Catalysed by enolase 1/2/3: DRB89_07465.
- p-Tolualdehyde <=> Toluate. p-Tolualdehyde + NADP+ + H2O <=> Toluate + NADPH + H+ (R05289, EC 1.2.1.28). Catalysed by benzaldehyde dehydrogenase (NAD): DRB89_14250.
- 2-Methylbenzaldehyde <=> o-Toluate. 2-Methylbenzaldehyde + NADP+ + H2O <=> o-Toluate + NADPH + H+ (R05663, EC 1.2.1.28). Catalysed by benzaldehyde dehydrogenase (NAD): DRB89_14250.
- 3-Methylbenzaldehyde <=> m-Methylbenzoate. 3-Methylbenzaldehyde + NADP+ + H2O <=> m-Methylbenzoate + NADPH + H+ (R05664, EC 1.2.1.28). Catalysed by benzaldehyde dehydrogenase (NAD): DRB89_14250.
- Acetate <=> Acetyl phosphate. ATP + Acetate <=> ADP + Acetyl phosphate (R00315, EC 2.7.2.1). Catalysed by acetate kinase: DRB89_29465.
- Acetate <=> Acetyl-CoA. ATP + Acetate + CoA <=> AMP + Diphosphate + Acetyl-CoA (R00235, EC 6.2.1.1). Catalysed by acetyl-CoA synthetase: acs (DRB89_06590), DRB89_12095.
- 10-Formyltetrahydrofolate <=> 5,10-Methenyltetrahydrofolate. 5,10-Methenyltetrahydrofolate + H2O <=> 10-Formyltetrahydrofolate + H+ (R01655, EC 3.5.4.9). Catalysed by methylenetetrahydrofolate dehydrogenase (NADP+) / methenyltetrahydrofolate cyclohydrolase: DRB89_09410, DRB89_24530.
- 5,10-Methenyltetrahydrofolate <=> 5,10-Methylenetetrahydrofolate. 5,10-Methylenetetrahydrofolate + NADP+ <=> 5,10-Methenyltetrahydrofolate + NADPH (R01220, EC 1.5.1.5). Catalysed by methylenetetrahydrofolate dehydrogenase (NADP+) / methenyltetrahydrofolate cyclohydrolase: DRB89_09410, DRB89_24530.
- 5,10-Methylenetetrahydrofolate <=> 5-Methyltetrahydrofolate. 5-Methyltetrahydrofolate + NAD+ <=> 5,10-Methylenetetrahydrofolate + NADH + H+ (R07168, EC 1.5.1.54). Catalysed by methylenetetrahydrofolate reductase (NADH): metF (DRB89_02580), metF (DRB89_20040).
- Maleic acid <=> Fumarate (R01087, EC 5.2.1.1). Catalysed by maleate isomerase: DRB89_16700, DRB89_39860.
- (2R)-O-Phospho-3-sulfolactate <=> (2R)-3-Sulfolactate. (2R)-O-Phospho-3-sulfolactate + H2O <=> (2R)-3-Sulfolactate + Orthophosphate (R05789, EC 3.1.3.71). Catalysed by 2-phosphosulfolactate phosphatase: DRB89_28150.
- (2R)-3-Sulfolactate <=> 3-Sulfopyruvate. (2R)-3-Sulfolactate + NAD+ <=> 3-Sulfopyruvate + NADH + H+ (R07136, EC 1.1.1.37). Catalysed by malate dehydrogenase: DRB89_09420.
- L-Ribulose 5-phosphate <=> D-Xylulose 5-phosphate (R05850, EC 5.1.3.4). Catalysed by L-ribulose-5-phosphate 4-epimerase: araD (DRB89_04505).
- 3-Oxopropanoate <=> Acetyl-CoA. 3-Oxopropanoate + CoA + NAD+ <=> Acetyl-CoA + CO2 + NADH + H+ (R00705, EC 1.2.1.18, 1.2.1.27). Catalysed by malonate-semialdehyde dehydrogenase (acetylating) / methylmalonate-semialdehyde dehydrogenase: mmsA (DRB89_35315).
- 3-Oxopropanoate <=> Acetyl-CoA. 3-Oxopropanoate + CoA + NADP+ <=> Acetyl-CoA + CO2 + NADPH + H+ (R00706, EC 1.2.1.18). Catalysed by malonate-semialdehyde dehydrogenase (acetylating) / methylmalonate-semialdehyde dehydrogenase: mmsA.
- D-Fructose 6-phosphate <=> D-Fructose 1,6-bisphosphate. ATP + D-Fructose 6-phosphate <=> ADP + D-Fructose 1,6-bisphosphate (R00756, EC 2.7.1.11). Catalysed by ATP-dependent phosphofructokinase / diphosphate-dependent phosphofructokinase: DRB89_02505, DRB89_23885, DRB89_33550.
- Benzaldehyde <=> Benzoate. Benzaldehyde + NAD+ + H2O <=> Benzoate + NADH + H+ (R01419, EC 1.2.1.28). Catalysed by benzaldehyde dehydrogenase (NAD): DRB89_14250.
- Thiosulfate <=> Tetrathionate. 2 Thiosulfate + Decylubiquinone <=> Tetrathionate + Decylubiquinol (R07177, EC 1.8.5.2). Catalysed by thiosulfate dehydrogenase (quinone) large subunit: DRB89_01250, DRB89_25480, DRB89_40905.
- (Z)-But-2-ene-1,2,3-tricarboxylate <=> (2S,3R)-3-Hydroxybutane-1,2,3-tricarboxylate. (2S,3R)-3-Hydroxybutane-1,2,3-tricarboxylate <=> (Z)-But-2-ene-1,2,3-tricarboxylate + H2O (R04425, EC 4.2.1.99). Catalysed by aconitate hydratase A / 2-methylisocitrate dehydratase: acnA.
- Acetaldehyde <=> Acetate. Acetaldehyde + NAD+ + H2O <=> Acetate + NADH + H+ (R00710, EC 1.2.1.3). Catalysed by aldehyde dehydrogenase (NAD+): DRB89_20115, DRB89_21565, DRB89_25940, DRB89_35360, DRB89_39040.
- Acetate <=> Acetyl-CoA. ATP + Acetate + CoA <=> ADP + Acetyl-CoA + Orthophosphate (R00229, EC 6.2.1.13). Catalysed by acetate---CoA ligase (ADP-forming): DRB89_40755.
- Glycolate <=> Glyoxylate. Glycolate + Oxygen <=> Glyoxylate + Hydrogen peroxide (R00475, EC 1.1.3.15). Catalysed by glycolate dehydrogenase FAD-linked subunit: DRB89_11295, DRB89_29230.
- Glycolate <=> Glyoxylate. Glycolate + Acceptor <=> Glyoxylate + Reduced acceptor (R00476, EC 1.1.99.14). Catalysed by glycolate dehydrogenase FAD-linked subunit: DRB89_11295, DRB89_29230.
- Fumarate + Acetoacetate <=> 4-Fumarylacetoacetate. Acetoacetate + Fumarate <=> 4-Fumarylacetoacetate + H2O (R01364, EC 3.7.1.2). Catalysed by fumarylacetoacetase: fahA (DRB89_13620).
- (S)-Malate <=> Glyoxylate. (S)-Malate + CoA <=> Acetyl-CoA + H2O + Glyoxylate (R00472, EC 2.3.3.9). Catalysed by malate synthase: DRB89_12190, DRB89_24835.
- Pyruvate <=> Phosphoenolpyruvate. ATP + Pyruvate <=> ADP + Phosphoenolpyruvate (R00200, EC 2.7.1.40). Catalysed by pyruvate kinase: pyk (DRB89_27880), pyk (DRB89_29470).
- Phosphoenolpyruvate <=> Enolpyruvoyl-2-diphospho-5'-guanosine. Phosphoenolpyruvate + GTP <=> Enolpyruvoyl-2-diphospho-5'-guanosine + Diphosphate (R12646, EC 2.7.7.105). Catalysed by 2-phospho-L-lactate/phosphoenolpyruvate guanylyltransferase: cofC.
- Enolpyruvoyl-2-diphospho-5'-guanosine + 7,8-Didemethyl-8-hydroxy-5-deazariboflavin <=> Dehydro coenzyme F420-0. Enolpyruvoyl-2-diphospho-5'-guanosine + 7,8-Didemethyl-8-hydroxy-5-deazariboflavin <=> GMP + Dehydro coenzyme F420-0 (R12648, EC 2.7.8.28). Catalysed by LPPG:FO 2-phospho-L-lactate transferase: DRB89_40150.
- Dehydro coenzyme F420-0 <=> Coenzyme F420-0. Coenzyme F420-0 + FMN <=> Dehydro coenzyme F420-0 + Reduced FMN (R12720, EC 1.3.8.17). Catalysed by dehydro coenzyme F420 reductase / coenzyme F420-0:L-glutamate ligase / coenzyme F420-1:gamma-L-glutamate ligase: DRB89_40145.
- Pyruvate <=> Acetyl-CoA. Pyruvate + CoA + NAD+ <=> Acetyl-CoA + CO2 + NADH + H+ (R00209, EC 1.2.1.104). Catalysed by pyruvate dehydrogenase E1 component: aceE (DRB89_00550), aceE (DRB89_10640); dihydrolipoyl dehydrogenase: lpdA (DRB89_10625); pyruvate dehydrogenase E2 component (dihydrolipoyllysine-residue acetyltransferase): sucB (DRB89_10630).
- Pyruvate <=> Acetyl-CoA. Acetyl-CoA + Formate <=> CoA + Pyruvate (R00212, EC 2.3.1.54). Catalysed by formate C-acetyltransferase: pflB (DRB89_12915).
- Succinate semialdehyde <=> Succinate. Succinate semialdehyde + NAD+ + H2O <=> Succinate + NADH + H+ (R00713, EC 1.2.1.16). Catalysed by succinate-semialdehyde dehydrogenase / glutarate-semialdehyde dehydrogenase: gabD2.
- Succinate semialdehyde <=> Succinate. Succinate semialdehyde + NADP+ + H2O <=> Succinate + NADPH + H+ (R00714, EC 1.2.1.16, 1.2.1.79). Catalysed by succinate-semialdehyde dehydrogenase / glutarate-semialdehyde dehydrogenase: gabD2.
- (S)-3-Hydroxybutanoyl-CoA <=> Acetoacetyl-CoA. (S)-3-Hydroxybutanoyl-CoA + NADP+ <=> Acetoacetyl-CoA + NADPH + H+ (R01976, EC 1.1.1.157). Catalysed by 3-hydroxybutyryl-CoA dehydrogenase: DRB89_01435, DRB89_05295, DRB89_15945, DRB89_24840, DRB89_34640.
- Oxaloacetate <=> Phosphoenolpyruvate. GTP + Oxaloacetate <=> GDP + Phosphoenolpyruvate + CO2 (R00431, EC 4.1.1.32). Catalysed by phosphoenolpyruvate carboxykinase (GTP): DRB89_18330.
- Oxaloacetate <=> Phosphoenolpyruvate. ITP + Oxaloacetate <=> IDP + Phosphoenolpyruvate + CO2 (R00726, EC 4.1.1.32). Catalysed by phosphoenolpyruvate carboxykinase (GTP): DRB89_18330.
- Adipate semialdehyde <=> Adipate. Adipate semialdehyde + NADP+ + H2O <=> Adipate + NADPH + H+ (R05099, EC 1.2.1.4). Catalysed by NADP-dependent aldehyde dehydrogenase: DRB89_40930.
- L-Glutamate <=> L-Glutamine. 2 L-Glutamate + NADP+ <=> L-Glutamine + 2-Oxoglutarate + NADPH + H+ (R00114, EC 1.4.1.13). Catalysed by glutamate synthase (NADPH) large chain: DRB89_06405; glutamate synthase (NADPH) small chain: gltD.
- L-Glutamate <=> 2-Oxoglutarate. L-Glutamate + NAD+ + H2O <=> 2-Oxoglutarate + Ammonia + NADH + H+ (R00243, EC 1.4.1.2). Catalysed by glutamate dehydrogenase: DRB89_27605.
- 2-Oxoglutarate <=> Succinyl-CoA. 2-Oxoglutarate + CoA + NAD+ <=> Succinyl-CoA + CO2 + NADH + H+ (R08549, EC 1.2.1.105). Catalysed by dihydrolipoyl dehydrogenase: lpdA; multifunctional 2-oxoglutarate metabolism enzyme: kgd (DRB89_22595).
- L-Glutamate <=> 4-Aminobutanoate. L-Glutamate <=> 4-Aminobutanoate + CO2 (R00261, EC 4.1.1.15). Catalysed by glutamate decarboxylase: DRB89_28745.
- 4-Aminobutanoate <=> Succinate semialdehyde. 4-Aminobutanoate + 2-Oxoglutarate <=> Succinate semialdehyde + L-Glutamate (R01648, EC 2.6.1.19). Catalysed by 4-aminobutyrate aminotransferase: DRB89_30765; 4-aminobutyrate aminotransferase / (S)-3-amino-2-methylpropionate transaminase / 5-aminovalerate transaminase: gabT.
- L-Glutamate <=> L-Glutamyl-tRNA(Glu). tRNA(Glu) + L-Glutamate + ATP <=> L-Glutamyl-tRNA(Glu) + Diphosphate + AMP (R05578, EC 6.1.1.17). Catalysed by glutamyl-tRNA synthetase: DRB89_23205.
- L-Glutamyl-tRNA(Glu) <=> (S)-4-Amino-5-oxopentanoate. L-Glutamyl-tRNA(Glu) + NADPH + H+ <=> (S)-4-Amino-5-oxopentanoate + tRNA(Glu) + NADP+ (R04109, EC 1.2.1.70). Catalysed by glutamyl-tRNA reductase: DRB89_26520.
- (S)-4-Amino-5-oxopentanoate <=> 5-Aminolevulinate. 5-Aminolevulinate <=> (S)-4-Amino-5-oxopentanoate (R02272, EC 5.4.3.8). Catalysed by glutamate-1-semialdehyde 2,1-aminomutase: hemL (DRB89_09620).
- 5-Aminolevulinate <=> Porphobilinogen. 2 5-Aminolevulinate <=> Porphobilinogen + 2 H2O (R00036, EC 4.2.1.24). Catalysed by porphobilinogen synthase: DRB89_26550.
- Porphobilinogen <=> Hydroxymethylbilane. 4 Porphobilinogen + H2O <=> Hydroxymethylbilane + 4 Ammonia (R00084, EC 2.5.1.61). Catalysed by hydroxymethylbilane synthase: DRB89_26525.
- Hydroxymethylbilane <=> Uroporphyrinogen III. Hydroxymethylbilane <=> Uroporphyrinogen III + H2O (R03165, EC 4.2.1.75). Catalysed by uroporphyrinogen-III synthase: DRB89_38785; uroporphyrinogen III methyltransferase / synthase: DRB89_26530.
